One subsystem of EMBL GEMs Barnesiella intestinihominis YIT 11860, a genome-scale metabolic model of Barnesiella intestinihominis YIT 11860: 3 reactions and 2 genes.
The model file names no subsystems; reactions are grouped by the subsystem or pathway that their identifiers have in BiGG, VMH, KEGG or MetaCyc, so a group may be only a fragment of its pathway.

1. 2-oxoglutarate synthase (rev), EC 1.2.7.3
   2-Oxoglutarate + Coenzyme A + H+ + Oxidized ferredoxin → CO2 + Succinyl-CoA + Reduced ferredoxin  (cytosol)

2. Pyruvate carboxylase, EC 6.4.1.1
   ATP + Bicarbonate + Pyruvate → ADP + H+ + Oxaloacetate + Phosphate  (cytosol)
   Genes: HMPREF9448_RS01955

3. Pyruvate dehydrogenase (dihydrolipoamide dehydrogenase) reversible, EC 1.8.1.4
   Nicotinamide adenine dinucleotide + Dihydrolipoamide → H+ + Nicotinamide adenine dinucleotide - reduced + Lipoamide  (cytosol)
   Genes: lpdA

Subsystem: TCA cycle